One subsystem of Generated by homology with MetaCyc database (JunGeng/Microbiota-D3), a genome-scale metabolic model of Clostridium sp. HGF2: 4 reactions and 7 genes.

1. acetate kinase, EC 2.7.2.1
   acetate + ATP ⇌ acetyl phosphate + ADP  (system)
   Genes: WP_008817125.1

2. phosphate acetyltransferase;phosphotransacetylase, EC 2.3.1.8
   acetyl-CoA + phosphate ⇌ acetyl phosphate + CoA  (system)
   Genes: WP_002607139.1 or WP_008817473.1 or WP_009270602.1

3. butyryl-CoA dehydrogenase;butanoyl-CoA dehydrogenase, EC 1.3.8.1
   butanoyl-CoA + ETF-Oxidized + H+ ⇌ crotonyl-CoA + ETF-Reduced  (system)
   Genes: WP_002611453.1 or WP_008819254.1
   Evidence: PMID 13130521, 13319294, 13130522, 7601336

4. crotonyl-CoA hydratase;(S)-3-hydroxybutanoyl-CoA hydratase;crotonase;(S)-3-hydroxybutanoyl-CoA hydro-lyase (crotonoyl-CoA-forming);3-hydroxybutyryl-CoA dehydratase, EC 4.2.1.150
   (S)-3-hydroxybutanoyl-CoA ⇌ crotonyl-CoA + H2O  (system)
   Genes: WP_008819291.1

Genes: WP_008817125.1, WP_002611453.1, WP_008819254.1, WP_008819291.1, WP_002607139.1, WP_008817473.1, WP_009270602.1

Subsystem: gallate degradation III (anaerobic)